Bile acid metabolism in Salmonella enterica subsp enterica serovar Bareilly str 06 0784
Subsystem of AGORA2 Salmonella enterica subsp enterica serovar Bareilly str 06 0784, a genome-scale metabolic model of Salmonella enterica subsp enterica serovar Bareilly str 06 0784, version 2.01. It holds 3 reactions and 2 genes.

reaction | equation | compartment | EC | gene rule | PMID
GDCABSHepp: Glycodeoxycholate hydrolysis by bile salt hydrolase (EC 3.5.1.24), periplasmatic | Glycodeoxycholic Acid + H2O -> deoxycholic acid + Glycine + H+ | periplasm | - | - | -
HC01459OR: rxn03289 | 3alpha,7alpha,12alpha,24-Tetrahydroxy-5beta-cholestanoyl-CoA + NAD+ <-> 3alpha,7alpha,12alpha-trihydroxy-24-oxo-5beta-cholestan-26-oyl-CoA(4-) + H+ + NADH | cytosol | - | B386_RS0118400 or B386_RS0117175 | -
TDCABSHepp: Taurodeoxycholate hydrolysis by bile salt hydrolase (EC 3.5.1.24), periplasmatic | H2O + Taurodeoxycholic acid -> deoxycholic acid + Taurine | periplasm | - | - | -